One subsystem of Lactobacillus ruminis strain ATCC 27780 (Tjmoutinho/Lactobacillus), a genome-scale metabolic model of Ligilactobacillus ruminis: 7 reactions and 4 genes.
The model file names no subsystems; reactions are grouped by the subsystem or pathway that their identifiers have in BiGG, VMH, KEGG or MetaCyc, so a group may be only a fragment of its pathway.

1. N6-Acetyl-LL-2,6-diaminoheptanedioate amidohydrolase, EC 3.5.1.47
   H2O + N-acetyl-LL-2,6-diaminopimelate <=> Acetate + LL-2,6-Diaminopimelate  (cytosol)
   Genes: 1623_._10_._peg_._1579

2. LL-2,6-Diaminoheptanedioate 2-epimerase, EC 5.1.1.7
   LL-2,6-Diaminopimelate <=> meso-2,6-Diaminopimelate  (cytosol)
   Genes: 1623_._10_._peg_._511

3. meso-2,6-diaminoheptanedioate carboxy-lyase (L-lysine-forming), EC 4.1.1.20
   H+ + meso-2,6-Diaminopimelate <=> CO2 + L-Lysine  (cytosol)
   Genes: 1623_._10_._peg_._1167

4. UDP-N-acetylmuramoyl-L-alanyl-D-glutamate:(L)-meso-2,6-diaminoheptanedioate gamma-ligase (ADP-forming), EC 6.3.2.13
   ATP + meso-2,6-Diaminopimelate + UDP-N-acetylmuramoyl-L-alanyl-D-glutamate => ADP + Phosphate + H+ + UDP-N-acetylmuramoyl-L-alanyl-D-gamma-glutamyl-meso-2-6-diaminopimelate  (cytosol)

5. UDP-N-acetylmuramoyl-L-alanyl-D-glutamyl-meso-2,6-diaminoheptanedioate:D-alanyl-D-alanine ligase(ADP-forming), EC 6.3.2.10, 6.3.2.15
   ATP + Ala-Ala + UDP-N-acetylmuramoyl-L-alanyl-D-gamma-glutamyl-meso-2-6-diaminopimelate => ADP + Phosphate + H+ + UDP-N-acetylmuramoyl-L-alanyl-D-glutamyl-6-carboxy-L-lysyl-D-alanyl- D-alanine  (cytosol)

6. rxn03012, EC 3.5.99.-
   L-2-Amino-6-oxopimelate => H2O + H+ + tetrahydrodipicolinate  (cytosol)

7. Acetyl-CoA:L-2,3,4,5-tetrahydrodipicolinate N2-acetyltransferase, EC 2.3.1.89
   H2O + Acetyl-CoA + tetrahydrodipicolinate <=> CoA + L-2-Acetamido-6-oxopimelate  (cytosol)
   Genes: 1623_._10_._peg_._1578

Subsystem: Lysine biosynthesis